One subsystem of AGORA2 Enterococcus faecalis 19116, a genome-scale metabolic model of Enterococcus faecalis 19116, version 2.01: 4 reactions and 6 genes.

- Citrate => Acetate + Oxaloacetate in the cytosol. Citrate Lyase (EC 4.1.3.6), encoded by Q9K_RS15010 or Q9K_RS15015 or Q9K_RS15005. Rhea 10763; KEGG R00362; MetaNetX MNXR96731.
- L-malate + Nicotinamide adenine dinucleotide <=> proton + Nicotinamide adenine dinucleotide - reduced + Oxaloacetate in the cytosol. Malate Dehydrogenase (EC 1.1.1.299, 1.1.1.37), encoded by 1151195.3.1251_38.peg or 1151195.3.2603_38.peg. Rhea 21435; KEGG R00342; MetaNetX MNXR101439.
- Fumarate + Ubiquinol-8 => Ubiquinone-8 + Succinate in the cytosol. fumarate reductase (EC 1.3.99.1), no gene assigned.
- Flavin adenine dinucleotide oxidized + Succinate <=> Flavin adenine dinucleotide reduced + Fumarate in the cytosol. succinate dehydrogenase (EC 1.3.5.2), encoded by Q9K_RS06920. MetaNetX MNXR82874.

Genes: Q9K_RS15010, Q9K_RS15015, Q9K_RS15005, 1151195.3.1251_38.peg, 1151195.3.2603_38.peg, Q9K_RS06920

Subsystem: Citric acid cycle